model_project_jg_please_work (BioSystemsUM/biomeneco): Arginine biosynthesis
Organism: an organism or community that the file does not name
13 reactions and 28 genes.

1. ADP + Carbamoyl phosphate + H2O => ATP + Ammonia + HCO3- (R00150_in), EC 2.7.2.2
   ADP + H2O + Carbamoyl phosphate + H+ → Ammonia + ATP + HCO3-  (inlasmic)
   Genes: WP_010874333.1
   KEGG R00150

2. H2O + Urea + 2 H+ => CO2 + 2 Ammonia (R00131_in), EC 3.5.1.5
   H2O + 2 H+ + Urea → 2 Ammonia + CO2  (inlasmic)
   Genes: WP_010871711.1 or WP_010872479.1 or WP_010873106.1
   KEGG R00131

3. Carbamoyl phosphate + L-Ornithine => Orthophosphate + L-Citrulline (R01398_in), EC 2.1.3.3
   L-Ornithine + Carbamoyl phosphate → L-Citrulline + Orthophosphate + H+  (inlasmic)
   Genes: WP_010874071.1
   KEGG R01398

4. ATP + L-Citrulline + L-Aspartate => AMP + Diphosphate + N-(L-Arginino)succinate (R01954_in), EC 6.3.4.5
   L-Aspartate + L-Citrulline + ATP → Diphosphate + N-(L-Arginino)succinate + AMP + H+  (inlasmic)
   Genes: WP_010874321.1
   KEGG R01954

5. N-(L-Arginino)succinate <=> Fumarate + L-Arginine (R01086_in), EC 4.3.2.1
   N-(L-Arginino)succinate ⇌ Fumarate + L-Arginine  (inlasmic)
   Genes: WP_010871913.1
   KEGG R01086

6. ATP + N-Acetyl-L-glutamate <=> ADP + N-Acetyl-L-glutamate 5-phosphate (R02649_in), EC 2.7.2.8
   N-Acetyl-L-glutamate + ATP ⇌ ADP + N-Acetyl-L-glutamate 5-phosphate  (inlasmic)
   Genes: WP_010871986.1
   KEGG R02649

7. N-Acetyl-L-glutamate 5-semialdehyde + Orthophosphate + NADP+ <=> N-Acetyl-L-glutamate 5-phosphate + NADPH + H+ (R03443_in), EC 1.2.1.38
   NADP+ + N-Acetyl-L-glutamate 5-semialdehyde + Orthophosphate ⇌ NADPH + N-Acetyl-L-glutamate 5-phosphate + H+  (inlasmic)
   Genes: WP_010873785.1
   KEGG R03443

8. N-Acetylornithine + 2-Oxoglutarate <=> N-Acetyl-L-glutamate 5-semialdehyde + L-Glutamate (R02283_in), EC 2.6.1.11
   N-Acetylornithine + 2-Oxoglutarate ⇌ N-Acetyl-L-glutamate 5-semialdehyde + L-Glutamate  (inlasmic)
   Genes: WP_010871788.1
   KEGG R02283

9. ATP + L-Glutamate + Ammonia => ADP + Orthophosphate + L-Glutamine (R00253_in), EC 6.3.1.2
   Ammonia + ATP + L-Glutamate → L-Glutamine + ADP + Orthophosphate + H+  (inlasmic)
   Genes: WP_010871683.1 or WP_010873133.1
   KEGG R00253

10. L-Glutamine + H2O => L-Glutamate + Ammonia (R00256_in), EC 6.3.5.2, 6.3.5.5, 6.3.5.4, 4.3.3.6, 3.5.1.38, 1.4.1.13, 2.6.1.123, 3.5.1.2, 6.3.4.2, 4.3.2.10, 1.4.1.14, 1.4.7.1, 6.3.5.13, 2.6.1.85
   L-Glutamine + H2O → Ammonia + L-Glutamate  (inlasmic)
   Genes: WP_010873827.1 or WP_010872412.1 or WP_010871407.1 or WP_010873630.1 or WP_010874177.1 or WP_010871646.1 or WP_010873786.1 or WP_010872921.1 or WP_010873018.1 or WP_010872594.1 or WP_010873786.1 or WP_010872815.1 or WP_010873437.1 or WP_010874175.1 or WP_010872412.1 or WP_010871540.1
   KEGG R00256

11. L-Glutamate + NADP+ + H2O <=> 2-Oxoglutarate + Ammonia + NADPH + H+ (R00248_in), EC 1.4.1.4, 1.4.1.13, 1.4.1.3
   NADP+ + L-Glutamate + H2O ⇌ NADPH + Ammonia + 2-Oxoglutarate + H+  (inlasmic)
   Genes: WP_010873980.1
   KEGG R00248

12. L-Aspartate + 2-Oxoglutarate <=> Oxaloacetate + L-Glutamate (R00355_in), EC 2.6.1.1
   L-Aspartate + 2-Oxoglutarate ⇌ Oxaloacetate + L-Glutamate  (inlasmic)
   Genes: WP_010873487.1
   KEGG R00355

13. L-Glutamate + NAD+ + H2O <=> 2-Oxoglutarate + Ammonia + NADH + H+ (R00243_in), EC 1.4.1.2, 1.4.1.3, 1.4.1.14
   NAD+ + L-Glutamate + H2O ⇌ Ammonia + NADH + 2-Oxoglutarate + H+  (inlasmic)
   Genes: WP_010871407.1 or WP_010873980.1
   KEGG R00243

Genes: WP_010874333.1, WP_010871788.1, WP_010874321.1, WP_010871711.1, WP_010872479.1, WP_010873106.1, WP_010874071.1, WP_010871683.1, WP_010873133.1, WP_010873785.1, WP_010871986.1, WP_010873980.1, WP_010873487.1, WP_010871407.1, WP_010871913.1, WP_010873827.1, WP_010872412.1, WP_010873630.1, WP_010874177.1, WP_010871646.1, WP_010873786.1, WP_010872921.1, WP_010873018.1, WP_010872594.1, WP_010872815.1, WP_010873437.1, WP_010874175.1, WP_010871540.1